Lactobacillus taiwanensis DSM 21401 (Tjmoutinho/Lactobacillus): Glycerophospholipid metabolism
Organism: Lactobacillus taiwanensis DSM 21401
8 reactions and 7 genes.
The model file names no subsystems; reactions are grouped by the subsystem or pathway that their identifiers have in BiGG, VMH, KEGG or MetaCyc, so a group may be only a fragment of its pathway.

1. sn-Glycero-3-phosphocholine glycerophosphohydrolase (rxn00758_c), EC 3.1.4.2, 3.1.4.46
   H2O + Glycerophosphocholine => H+ + Glycerol-3-phosphate + Choline  (cytosol)
   Genes: 1423809_._3_._peg_._116 or 1423809_._3_._peg_._1527

2. sn-Glycerol-3-phosphate:NADP+ 2-oxidoreductase (rxn00612_c), EC 1.1.1.94
   NADP + Glycerol-3-phosphate <=> NADPH + H+ + Glycerone-phosphate  (cytosol)
   Genes: 1423809_._3_._peg_._1339 or 1423809_._3_._peg_._1339

3. sn-Glycerol-3-phosphate:NAD+ 2-oxidoreductase (rxn00611_c), EC 1.1.1.8, 1.1.1.94
   NAD + Glycerol-3-phosphate <=> NADH + H+ + Glycerone-phosphate  (cytosol)
   Genes: 1423809_._3_._peg_._1339 or 1423809_._3_._peg_._1339

4. sn-Glycero-3-phosphoethanolamine glycerophosphohydrolase (rxn01073_c), EC 3.1.4.2, 3.1.4.46
   H2O + Glycerophosphoethanolamine <=> H+ + Glycerol-3-phosphate + Aminoethanol  (cytosol)
   Genes: 1423809_._3_._peg_._116 or 1423809_._3_._peg_._1527

5. CTP:sn-glycerol-3-phosphate cytidylyltransferase (rxn00621_c), EC 2.7.7.39
   CTP + Glycerol-3-phosphate <=> PPi + CDPglycerol  (cytosol)
   Genes: 1423809_._3_._peg_._1629

6. ethanolamine ammonia-lyase (acetaldehyde-forming) (rxn00539_c), EC 4.3.1.7
   Aminoethanol <=> NH3 + Acetaldehyde  (cytosol)
   Genes: 1423809_._3_._peg_._58

7. ATP:choline phosphotransferase (rxn00751_c), EC 2.7.1.32
   ATP + Choline <=> ADP + H+ + Phosphocholine  (cytosol)
   Genes: 1423809_._3_._peg_._863

8. CTP:ethanolamine-phosphate cytidylyltransferase (rxn01479_c), EC 2.7.7.14
   CTP + Phosphoethanolamine <=> PPi + CDPethanolamine  (cytosol)
   Genes: 1423809_._3_._peg_._1594